Retinol metabolism in Ethanoligenens harbinense (strain DSM 18485 / JCM 12961 / CGMCC 1.5033 / YUAN-3)
Subsystem of Path2Models BMID000000140626, a genome-scale metabolic model of Ethanoligenens harbinense (strain DSM 18485 / JCM 12961 / CGMCC 1.5033 / YUAN-3). It holds 1 reaction and 1 gene.
The model assigns no subsystems; reactions are grouped by the KEGG pathway of their KEGG reaction, so a group may be only a fragment of its pathway. Arrows are two-way because the pipeline did not curate directions.

1. retinyl-palmitate palmitohydrolase (MNXR6164_i), EC 3.1.1.-, 3.1.1.1, 3.1.1.13, 3.1.1.21, 3.1.1.3, 3.1.1.64
   H2O + all-trans-retinyl palmitate <=> H(+) + palmitate + all-trans-retinol  (intracellular)
   Genes: MetaCyc_GIWT_329_MONOMER